A KEGG organism pathway
Organism: Humibacter sp. BT305 (Prokaryotes > Bacteria > Actinomycetota > Humibacter)
Derived from the reference map by orthology, which does not show that the pathway is active here.

## Reaction sequence 1
Step 1: Pyruvate => (S)-2-Acetolactate. (S)-2-Acetolactate + CO2 <=> 2 Pyruvate (R00226, EC 2.2.1.6). Catalysed by acetolactate synthase I/II/III large subunit: DVJ78_01590, DVJ78_08460; acetolactate synthase I/III small subunit: DVJ78_08465.
Step 2: (S)-2-Acetolactate <=> 3-Hydroxy-3-methyl-2-oxobutanoic acid (R05071, EC 1.1.1.86). Catalysed by ketol-acid reductoisomerase: DVJ78_08470.
Step 3: 3-Hydroxy-3-methyl-2-oxobutanoic acid => (R)-2,3-Dihydroxy-3-methylbutanoate. (R)-2,3-Dihydroxy-3-methylbutanoate + NADP+ <=> 3-Hydroxy-3-methyl-2-oxobutanoic acid + NADPH + H+ (R04440, EC 1.1.1.86). Catalysed by ketol-acid reductoisomerase: DVJ78_08470.
Alternative to steps 2-3: (S)-2-Acetolactate => (R)-2,3-Dihydroxy-3-methylbutanoate. (R)-2,3-Dihydroxy-3-methylbutanoate + NADP+ <=> (S)-2-Acetolactate + NADPH + H+ (R04439, EC 1.1.1.86). Catalysed by ketol-acid reductoisomerase: DVJ78_08470.
Step 4: (R)-2,3-Dihydroxy-3-methylbutanoate => 3-Methyl-2-oxobutanoic acid. (R)-2,3-Dihydroxy-3-methylbutanoate <=> 3-Methyl-2-oxobutanoic acid + H2O (R04441, EC 4.2.1.9). Catalysed by dihydroxy-acid dehydratase: ilvD (DVJ78_08455).
Step 5: 3-Methyl-2-oxobutanoic acid <=> L-Valine. L-Valine + 2-Oxoglutarate <=> 3-Methyl-2-oxobutanoic acid + L-Glutamate (R01214, EC 2.6.1.42). Catalysed by branched-chain amino acid aminotransferase: DVJ78_08530.
Step 6: New starting compound: 2-Oxobutanoate => (S)-2-Aceto-2-hydroxybutanoate. Pyruvate + 2-Oxobutanoate <=> (S)-2-Aceto-2-hydroxybutanoate + CO2 (R08648, EC 2.2.1.6). Catalysed by acetolactate synthase I/II/III large subunit: DVJ78_01590, DVJ78_08460; acetolactate synthase I/III small subunit: DVJ78_08465.
Step 7: (S)-2-Aceto-2-hydroxybutanoate <=> (R)-3-Hydroxy-3-methyl-2-oxopentanoate (R05069, EC 1.1.1.86). Catalysed by ketol-acid reductoisomerase: DVJ78_08470.
Step 8: (R)-3-Hydroxy-3-methyl-2-oxopentanoate => (R)-2,3-Dihydroxy-3-methylpentanoate. (R)-2,3-Dihydroxy-3-methylpentanoate + NADP+ <=> (R)-3-Hydroxy-3-methyl-2-oxopentanoate + NADPH + H+ (R05068, EC 1.1.1.86). Catalysed by ketol-acid reductoisomerase: DVJ78_08470.
Step 9: (R)-2,3-Dihydroxy-3-methylpentanoate => (S)-3-Methyl-2-oxopentanoic acid. (R)-2,3-Dihydroxy-3-methylpentanoate <=> (S)-3-Methyl-2-oxopentanoic acid + H2O (R05070, EC 4.2.1.9). Catalysed by dihydroxy-acid dehydratase: ilvD.
Step 10: (S)-3-Methyl-2-oxopentanoic acid <=> L-Isoleucine. L-Isoleucine + 2-Oxoglutarate <=> (S)-3-Methyl-2-oxopentanoic acid + L-Glutamate (R02199, EC 2.6.1.42). Catalysed by branched-chain amino acid aminotransferase: DVJ78_08530.

## Reaction sequence 2
Step 1: Oxaloacetate + Acetyl-CoA => Citrate. Citrate + CoA <=> Acetyl-CoA + H2O + Oxaloacetate (R00351, EC 2.3.3.1, 2.3.3.5). Catalysed by citrate synthase: DVJ78_02110, DVJ78_02125, DVJ78_05885, DVJ78_09860; 2-methylcitrate synthase: DVJ78_17665.
Step 2: Citrate => Isocitrate. Citrate <=> cis-Aconitate + H2O (R01325, EC 4.2.1.3). Catalysed by aconitate hydratase A / 2-methylisocitrate dehydratase: DVJ78_11230. Then: Isocitrate <=> cis-Aconitate + H2O (R01900, EC 4.2.1.3). Catalysed by aconitate hydratase A / 2-methylisocitrate dehydratase: DVJ78_11230. Alternatively: Citrate <=> Isocitrate (R01324, EC 4.2.1.3). Catalysed by aconitate hydratase A / 2-methylisocitrate dehydratase: DVJ78_11230.
Step 3: Isocitrate => 2-Oxoglutarate. Isocitrate + NADP+ <=> Oxalosuccinate + NADPH + H+ (R01899, EC 1.1.1.42). Catalysed by isocitrate dehydrogenase: DVJ78_15770. Then: Oxalosuccinate <=> 2-Oxoglutarate + CO2 (R00268, EC 1.1.1.42). Catalysed by isocitrate dehydrogenase: DVJ78_15770. Alternatively: Isocitrate + NADP+ <=> 2-Oxoglutarate + CO2 + NADPH + H+ (R00267, EC 1.1.1.42). Catalysed by isocitrate dehydrogenase: DVJ78_15770.

## Reaction sequence 3
Step 1: L-Glutamate => N-Acetyl-L-glutamate. Acetyl-CoA + L-Glutamate <=> CoA + N-Acetyl-L-glutamate (R00259, EC 2.3.1.1). Catalysed by amino-acid N-acetyltransferase: DVJ78_16655; glutamate N-acetyltransferase / amino-acid N-acetyltransferase: DVJ78_13970.
Step 2: N-Acetyl-L-glutamate => N-Acetyl-L-glutamate 5-phosphate. ATP + N-Acetyl-L-glutamate <=> ADP + N-Acetyl-L-glutamate 5-phosphate (R02649, EC 2.7.2.8). Catalysed by acetylglutamate kinase: argB (DVJ78_13965).
Step 3: N-Acetyl-L-glutamate 5-phosphate => N-Acetyl-L-glutamate 5-semialdehyde. N-Acetyl-L-glutamate 5-semialdehyde + Orthophosphate + NADP+ <=> N-Acetyl-L-glutamate 5-phosphate + NADPH + H+ (R03443, EC 1.2.1.38). Catalysed by N-acetyl-gamma-glutamyl-phosphate reductase: DVJ78_13975.
Step 4: N-Acetyl-L-glutamate 5-semialdehyde => N-Acetylornithine. N-Acetylornithine + 2-Oxoglutarate <=> N-Acetyl-L-glutamate 5-semialdehyde + L-Glutamate (R02283, EC 2.6.1.11). Catalysed by acetylornithine/N-succinyldiaminopimelate aminotransferase: DVJ78_13960.
Step 5: N-Acetylornithine => L-Ornithine. N-Acetylornithine + L-Glutamate <=> L-Ornithine + N-Acetyl-L-glutamate (R02282, EC 2.3.1.35). Catalysed by glutamate N-acetyltransferase / amino-acid N-acetyltransferase: DVJ78_13970.

## Reaction sequence 4
Step 1: 3-Methyl-2-oxobutanoic acid + Acetyl-CoA => alpha-Isopropylmalate. alpha-Isopropylmalate + CoA <=> Acetyl-CoA + 3-Methyl-2-oxobutanoic acid + H2O (R01213, EC 2.3.3.13). Catalysed by 2-isopropylmalate synthase: leuA (DVJ78_10845).
Step 2: alpha-Isopropylmalate => (2R,3S)-3-Isopropylmalate. alpha-Isopropylmalate <=> 2-Isopropylmaleate + H2O (R03968, EC 4.2.1.33). Catalysed by 3-isopropylmalate/(R)-2-methylmalate dehydratase large subunit: leuC (DVJ78_08890); 3-isopropylmalate/(R)-2-methylmalate dehydratase small subunit: leuD (DVJ78_08895). Then: (2R,3S)-3-Isopropylmalate <=> 2-Isopropylmaleate + H2O (R04001, EC 4.2.1.33). Catalysed by 3-isopropylmalate/(R)-2-methylmalate dehydratase large subunit: leuC; 3-isopropylmalate/(R)-2-methylmalate dehydratase small subunit: leuD.
Step 3: (2R,3S)-3-Isopropylmalate => 4-Methyl-2-oxopentanoate. (2R,3S)-3-Isopropylmalate + NAD+ <=> (2S)-2-Isopropyl-3-oxosuccinate + NADH + H+ (R04426, EC 1.1.1.85). Catalysed by 3-isopropylmalate dehydrogenase: DVJ78_08525. Then: 4-Methyl-2-oxopentanoate + CO2 <=> (2S)-2-Isopropyl-3-oxosuccinate (R01652). Non-enzymatic.

## Reaction sequence 5 (genes listed for only part of it)
Step 1: Pyruvate => (R)-2-Methylmalate. Reaction R07399. No gene is listed for this step.
Step 2: (R)-2-Methylmalate => 2-Methylmaleate. (R)-2-Methylmalate <=> 2-Methylmaleate + H2O (R03896, EC 4.2.1.35). Catalysed by 3-isopropylmalate/(R)-2-methylmalate dehydratase large subunit: leuC; 3-isopropylmalate/(R)-2-methylmalate dehydratase small subunit: leuD.
Step 3: 2-Methylmaleate => D-erythro-3-Methylmalate. 2-Methylmaleate + H2O <=> D-erythro-3-Methylmalate (R03898, EC 4.2.1.35). Catalysed by 3-isopropylmalate/(R)-2-methylmalate dehydratase large subunit: leuC; 3-isopropylmalate/(R)-2-methylmalate dehydratase small subunit: leuD.
Step 4: D-erythro-3-Methylmalate => 2-Oxobutanoate. 2-Oxobutanoate + CO2 + NADH + H+ <=> D-erythro-3-Methylmalate + NAD+ (R00994, EC 1.1.1.85). Catalysed by 3-isopropylmalate dehydrogenase: DVJ78_08525.

## Further reactions
L-Aspartate => 4-Phospho-L-aspartate. ATP + L-Aspartate <=> ADP + 4-Phospho-L-aspartate (R00480, EC 2.7.2.4). Catalysed by aspartate kinase: DVJ78_06980.
4-Phospho-L-aspartate => L-Aspartate 4-semialdehyde. L-Aspartate 4-semialdehyde + Orthophosphate + NADP+ <=> 4-Phospho-L-aspartate + NADPH + H+ (R02291, EC 1.2.1.11). Catalysed by aspartate-semialdehyde dehydrogenase: DVJ78_06985.
2-Oxoglutarate <=> L-Glutamate. L-Alanine + 2-Oxoglutarate <=> Pyruvate + L-Glutamate (R00258, EC 2.6.1.2). Catalysed by alanine-synthesizing transaminase: DVJ78_16960.
Links 2-Oxoglutarate + L-Phenylalanine and L-Glutamate + Phenylpyruvate. L-Phenylalanine + 2-Oxoglutarate <=> Phenylpyruvate + L-Glutamate (R00694, EC 2.6.1.1). Catalysed by aspartate aminotransferase: DVJ78_06590.
Links 2-Oxoglutarate + L-Tyrosine and L-Glutamate + 3-(4-Hydroxyphenyl)pyruvate. L-Tyrosine + 2-Oxoglutarate <=> 3-(4-Hydroxyphenyl)pyruvate + L-Glutamate (R00734, EC 2.6.1.1). Catalysed by aspartate aminotransferase: DVJ78_06590.
2-Oxoglutarate => Succinyl-CoA. 2-Oxoglutarate + CoA + NAD+ <=> Succinyl-CoA + CO2 + NADH + H+ (R08549, EC 1.2.1.105). Catalysed by dihydrolipoyl dehydrogenase: lpdA (DVJ78_11140), lpdA (DVJ78_12485); multifunctional 2-oxoglutarate metabolism enzyme: DVJ78_10340.
2-Oxoadipate => Glutaryl-CoA. 2-Oxoadipate + CoA + NAD+ <=> Glutaryl-CoA + CO2 + NADH + H+ (R01933, EC 1.2.1.-). Catalysed by dihydrolipoyl dehydrogenase: lpdA.
2-Oxoadipate <=> L-2-Aminoadipate. L-2-Aminoadipate + 2-Oxoglutarate <=> 2-Oxoadipate + L-Glutamate (R01939, EC 2.6.1.39). Catalysed by 2-aminoadipate transaminase: DVJ78_02565.
Pyruvate => Acetyl-CoA. Pyruvate + CoA + NAD+ <=> Acetyl-CoA + CO2 + NADH + H+ (R00209, EC 1.2.1.104). Catalysed by pyruvate dehydrogenase E1 component: aceE (DVJ78_10995); dihydrolipoyl dehydrogenase: lpdA; pyruvate dehydrogenase E2 component (dihydrolipoyllysine-residue acetyltransferase): DVJ78_09565, sucB (DVJ78_11135).
(S)-2-Acetolactate => (R)-Acetoin. (S)-2-Acetolactate <=> (R)-Acetoin + CO2 (R02948, EC 4.1.1.5). Catalysed by acetolactate decarboxylase: budA (DVJ78_05325).
3-Methyl-2-oxobutanoic acid => 2-Methylpropanoyl-CoA. 3-Methyl-2-oxobutanoic acid + CoA + NAD+ <=> 2-Methylpropanoyl-CoA + CO2 + NADH + H+ (R01210, EC 1.2.1.25). Catalysed by 2-oxoisovalerate dehydrogenase E1 component subunit alpha: DVJ78_02785, DVJ78_12550; 2-oxoisovalerate dehydrogenase E1 component subunit beta: DVJ78_02790; dihydrolipoyl dehydrogenase: lpdA; 2-oxoisovalerate dehydrogenase E2 component (dihydrolipoyl transacylase): DVJ78_02795; 2-oxoisovalerate dehydrogenase E1 component: DVJ78_09560.
2-Oxobutanoate <=> (S)-2-Aminobutanoate. (S)-2-Aminobutanoate + 2-Oxoglutarate <=> 2-Oxobutanoate + L-Glutamate (R10991, EC 2.6.1.42). Catalysed by branched-chain amino acid aminotransferase: DVJ78_08530.
(S)-3-Methyl-2-oxopentanoic acid => (S)-2-Methylbutanoyl-CoA. (S)-3-Methyl-2-oxopentanoic acid + CoA + NAD+ <=> (S)-2-Methylbutanoyl-CoA + CO2 + NADH + H+ (R03171, EC 1.2.1.25). Catalysed by 2-oxoisovalerate dehydrogenase E1 component subunit alpha: DVJ78_02785, DVJ78_12550; 2-oxoisovalerate dehydrogenase E1 component subunit beta: DVJ78_02790; dihydrolipoyl dehydrogenase: lpdA; 2-oxoisovalerate dehydrogenase E2 component (dihydrolipoyl transacylase): DVJ78_02795; 2-oxoisovalerate dehydrogenase E1 component: DVJ78_09560.
Oxaloacetate <=> L-Aspartate. L-Aspartate + 2-Oxoglutarate <=> Oxaloacetate + L-Glutamate (R00355, EC 2.6.1.1). Catalysed by aspartate aminotransferase: DVJ78_06590.
alpha-Isopropylmalate => (2R,3S)-3-Isopropylmalate. (2R,3S)-3-Isopropylmalate <=> alpha-Isopropylmalate (R10170, EC 4.2.1.33). Catalysed by 3-isopropylmalate/(R)-2-methylmalate dehydratase large subunit: leuC; 3-isopropylmalate/(R)-2-methylmalate dehydratase small subunit: leuD.
(2R,3S)-3-Isopropylmalate => 4-Methyl-2-oxopentanoate. (2R,3S)-3-Isopropylmalate + NAD+ <=> 4-Methyl-2-oxopentanoate + CO2 + NADH + H+ (R10052, EC 1.1.1.85). Catalysed by 3-isopropylmalate dehydrogenase: DVJ78_08525.
4-Methyl-2-oxopentanoate <=> L-Leucine. L-Leucine + 2-Oxoglutarate <=> 4-Methyl-2-oxopentanoate + L-Glutamate (R01090, EC 2.6.1.42). Catalysed by branched-chain amino acid aminotransferase: DVJ78_08530.
4-Methyl-2-oxopentanoate => 3-Methylbutanoyl-CoA. 4-Methyl-2-oxopentanoate + CoA + NAD+ <=> 3-Methylbutanoyl-CoA + CO2 + NADH + H+ (R01651, EC 1.2.1.25). Catalysed by 2-oxoisovalerate dehydrogenase E1 component subunit alpha: DVJ78_02785, DVJ78_12550; 2-oxoisovalerate dehydrogenase E1 component subunit beta: DVJ78_02790; dihydrolipoyl dehydrogenase: lpdA; 2-oxoisovalerate dehydrogenase E2 component (dihydrolipoyl transacylase): DVJ78_02795; 2-oxoisovalerate dehydrogenase E1 component: DVJ78_09560.
L-Alanine <=> Pyruvate. L-Alanine + Glyoxylate <=> Pyruvate + Glycine (R00369, EC 2.6.1.-). Catalysed by 2-aminoadipate transaminase: DVJ78_02565.
2-(2'-Methylthio)ethylmalic acid <=> 3-(2'-Methylthio)ethylmalic acid (R08620, EC 4.2.1.170). Catalysed by 3-isopropylmalate/(R)-2-methylmalate dehydratase large subunit: leuC.
Links 2-Oxo-5-methylthiopentanoic acid and Homomethionine. 2-Oxo-5-methylthiopentanoic acid + L-Amino acid <=> Homomethionine + 2-Oxo acid (R08622, EC 2.6.1.-). Catalysed by branched-chain amino acid aminotransferase: DVJ78_08530.
2-(3'-Methylthio)propylmalic acid <=> 3-(3'-Methylthio)propylmalic acid (R08624, EC 4.2.1.170). Catalysed by 3-isopropylmalate/(R)-2-methylmalate dehydratase large subunit: leuC.
Links 2-Oxo-6-methylthiohexanoic acid and Dihomomethionine. 2-Oxo-6-methylthiohexanoic acid + L-Amino acid <=> Dihomomethionine + 2-Oxo acid (R08626, EC 2.6.1.-). Catalysed by branched-chain amino acid aminotransferase: DVJ78_08530.
2-(4'-Methylthio)butylmalic acid <=> 3-(4'-Methylthio)butylmalic acid (R08628, EC 4.2.1.170). Catalysed by 3-isopropylmalate/(R)-2-methylmalate dehydratase large subunit: leuC.
2-(5'-Methylthio)pentylmalic acid <=> 3-(5'-Methylthio)pentylmalic acid (R08634, EC 4.2.1.170). Catalysed by 3-isopropylmalate/(R)-2-methylmalate dehydratase large subunit: leuC.
2-(6'-Methylthio)hexylmalic acid <=> 3-(6'-Methylthio)hexylmalic acid (R08641, EC 4.2.1.170). Catalysed by 3-isopropylmalate/(R)-2-methylmalate dehydratase large subunit: leuC.
2-(7'-Methylthio)heptylmalic acid <=> 3-(7'-Methylthio)heptylmalic acid (R08645, EC 4.2.1.170). Catalysed by 3-isopropylmalate/(R)-2-methylmalate dehydratase large subunit: leuC.

The pathway described above: 2-Oxocarboxylic acid metabolism - Humibacter sp. BT305
KEGG pathway hum01210
Class: Pathway map

## Modules complete in this genome
Valine/isoleucine biosynthesis, pyruvate => valine / 2-oxobutanoate => isoleucine (M00019)
Ornithine biosynthesis, glutamate => ornithine (M00028)
Citrate cycle, first carbon oxidation, oxaloacetate => 2-oxoglutarate (M00010)
Citrate cycle, second carbon oxidation, 2-oxoglutarate => oxaloacetate (M00011)
Leucine biosynthesis, 2-oxoisovalerate => 2-oxoisocaproate (M00432)
Pyruvate oxidation, pyruvate => acetyl-CoA (M00307)
